One subsystem of iSG601_1 (TrinhLab/ctherm-gem), a genome-scale metabolic model of Acetivibrio thermocellus DSM 1313: 13 reactions and 13 genes.

reaction | equation | compartment | EC | gene rule | PMID
D-Glucitol:NAD+ 2-oxidoreductase | NAD+_C21H27N7O14P2 + D-Sorbitol_C6H14O6 -> NADH_C21H29N7O14P2 + H+_p+1 + D-Fructose_C6H12O6 | cytosol | 1.1.1.14, 1.1.1.15 | Clo1313_1833 or Clo1313_0076 | -
GTP:alpha-D-mannose-1-phosphate guanylyltransferase | GTP_C10H16N5O14P3 + H+_p+1 + D-Mannose 1-phosphate_C6H13O9P -> Diphosphate_H4O7P2 + GDP-mannose_C16H25N5O16P2 | cytosol | 2.7.7.13 | Clo1313_1134 or Clo1313_2633 or Clo1313_0666 | -
PPi:D-fructose-6-phosphate 6-phosphotransferase | Diphosphate_H4O7P2 + beta-D-Fructose 6-phosphate_C6H13O9P -> Orthophosphate_H3O4P + beta-D-Fructose 1,6-bisphosphate_C6H14O12P2 | cytosol | 2.7.1.56, 2.7.1.90, 2.7.1.11 | Clo1313_0997 or Clo1313_1876 or Clo1313_1002 or Clo1313_0999 | -
GDP-mannose 4,6-hydro-lyase (GDP-4-dehydro-6-deoxy-D-mannose-forming) | GDP-mannose_C16H25N5O16P2 <-> H2O + GDP-4-dehydro-6-deoxy-D-mannose | cytosol | 4.2.1.47 | - | -
GDP-L-fucose:NADP+ 4-oxidoreductase (3,5-epimerizing) | NADP+_C21H28N7O17P3 + GDP-L-fucose <-> NADPH_C21H30N7O17P3 + H+_p+1 + GDP-4-dehydro-6-deoxy-D-mannose | cytosol | 1.1.1.271 | - | -
ATP:D-fructose 6-phosphotransferase | ATP + D-Fructose_C6H12O6 -> ADP_C10H15N5O10P2 + H+_p+1 + beta-D-Fructose 6-phosphate_C6H13O9P | cytosol | 2.7.1.4 | Clo1313_1832 | -
D-mannose-6-phosphate aldose-ketose-isomerase | D-Mannose 6-phosphate_C6H13O9P <-> beta-D-Fructose 6-phosphate_C6H13O9P | cytosol | 5.3.1.8 | Clo1313_0669 | -
D-Mannose 6-phosphate 1,6-phosphomutase | D-Mannose 6-phosphate_C6H13O9P <-> D-Mannose 1-phosphate_C6H13O9P | cytosol | 5.4.2.8 | Clo1313_0993 or Clo1313_1134 or Clo1313_2633 | -
ATP:6-deoxy-L-galactose 1-phosphotransferase | ATP + 6-Deoxy-L-galactose -> ADP_C10H15N5O10P2 + L-Fucose 1-phosphate | cytosol | 2.7.1.52 | - | -
GTP:beta-L-fucose-1-phosphate guanylyltransferase | GTP_C10H16N5O14P3 + L-Fucose 1-phosphate -> Diphosphate_H4O7P2 + GDP-L-fucose | cytosol | 2.7.7.30 | - | -
L-fucose aldose-ketose-isomerase | 6-Deoxy-L-galactose <-> L-Fuculose | cytosol | 5.3.1.3, 5.3.1.25 | - | -
ATP:L-fuculose 1-phosphotransferase | ATP + L-Fuculose -> ADP_C10H15N5O10P2 + L-Fuculose 1-phosphate_C6H13O8P | cytosol | 2.7.1.51 | - | -
L-Fuculose-1-phosphate lactaldehyde-lyase | L-Fuculose 1-phosphate_C6H13O8P -> Glycerone phosphate_C3H7O6P + (S)-Lactaldehyde_C3H6O2 | cytosol | 4.1.2.17 | Clo1313_1907 | -

Genes: Clo1313_1832, Clo1313_1833, Clo1313_0076, Clo1313_1134, Clo1313_2633, Clo1313_0666, Clo1313_0993, Clo1313_0669, Clo1313_0997, Clo1313_1876, Clo1313_1002, Clo1313_0999, Clo1313_1907

Subsystem: Fructose and mannose metabolism